One subsystem of AGORA2 Bacillus cereus HuB13 1, a genome-scale metabolic model of Bacillus cereus HuB13 1, version 2.01: 26 reactions and 17 genes.

1. Chorismate pyruvate lyase, EC 4.1.3.40
   chorismate => 4-hydroxybenzoate + Pyruvate  (cytosol)

2. Hydroxybenzoate octaprenyltransferase, EC 2.5.1.39
   4-hydroxybenzoate + all-trans-Octaprenyl diphosphate => 3-Octaprenyl-4-hydroxybenzoate + Diphosphate  (cytosol)

3. Octaprenyl-hydroxybenzoate decarboxylase, EC 4.1.1.-
   3-Octaprenyl-4-hydroxybenzoate + proton => 2-Octaprenylphenol + Carbon dioxide  (cytosol)

4. 2-Octaprenylphenol hydroxylase (anaerobic)
   2-Octaprenylphenol + 2 ATP + 3 Water + Nicotinamide adenine dinucleotide => 2-Octaprenyl-6-hydroxyphenol + 2 ADP + 3 proton + Nicotinamide adenine dinucleotide - reduced + 2 hydrogenphosphate  (cytosol)

5. 2-octaprenyl-6-hydroxyphenol methylase, EC 2.1.1.222, 2.1.1.64
   2-Octaprenyl-6-hydroxyphenol + S-Adenosyl-L-methionine => 2-Octaprenyl-6-methoxyphenol + S-Adenosyl-L-homocysteine + proton  (cytosol)
   Genes: WP_000444386.1 or IGG_RS05715

6. 2-octaprenyl-6-methoxyphenol hydroxylase (anaerobic), EC 1.14.13.-
   2-Octaprenyl-6-methoxyphenol + 2 ATP + 3 Water + Nicotinamide adenine dinucleotide => 2-Octaprenyl-6-methoxy-1,4-benzoquinol + 2 ADP + 3 proton + Nicotinamide adenine dinucleotide - reduced + 2 hydrogenphosphate  (cytosol)

7. 2-Octaprenyl-6-methoxy-benzoquinol methylase, EC 2.1.1.201
   2-Octaprenyl-6-methoxy-1,4-benzoquinol + S-Adenosyl-L-methionine => 2-Octaprenyl-3-methyl-6-methoxy- 1,4-benzoquinol + S-Adenosyl-L-homocysteine + proton  (cytosol)

8. 2-Octaprenyl-3-methyl-6-methoxy-1,4-benzoquinol hydroxylase (anaerobic), EC 1.14.13.-
   2-Octaprenyl-3-methyl-6-methoxy- 1,4-benzoquinol + 2 ATP + 3 Water + Nicotinamide adenine dinucleotide => 2-Octaprenyl-3-methyl-5-hydroxy-6-methoxy-1,4-benzoquinol + 2 ADP + 3 proton + Nicotinamide adenine dinucleotide - reduced + 2 hydrogenphosphate  (cytosol)

9. 3-Dimethylubiquinonol 3-methyltransferase, EC 2.1.1.64
   2-Octaprenyl-3-methyl-5-hydroxy-6-methoxy-1,4-benzoquinol + S-Adenosyl-L-methionine => S-Adenosyl-L-homocysteine + proton + Ubiquinol-8  (cytosol)

10. S-adenosylmethione,2-demthylmenaquinone methyltransferase (menaquinone 7)
   S-Adenosyl-L-homocysteine + Menaquinol 7 + Nicotinamide adenine dinucleotide phosphate => 2-Demethylmenaquinone 7 + S-Adenosyl-L-methionine + Nicotinamide adenine dinucleotide phosphate - reduced  (cytosol)

11. 1,4-dihydroxy-2-naphthoate polyprenyltransferase, EC 2.5.1.74
   2-Demethylmenaquinone 7 + Carbon dioxide + Nicotinamide adenine dinucleotide - reduced + Diphosphate => 1,4-Dihydroxy-2-naphthoate + all-trans-Heptaprenyl diphosphate + Nicotinamide adenine dinucleotide  (cytosol)

12. 1,4-dihydroxy-2-naphthoate octaprenyltransferase (EC 2.5.1.74)
   1,4-Dihydroxy-2-naphthoate + Phytyl diphosphate <=> Carbon dioxide + Demethylphylloquinone + proton + Diphosphate  (cytosol)
   Genes: WP_000425740.1

13. 2-heptaprenyl-1,4-naphthoquinone methyltransferase (EC 2.1.1.163), EC 2.1.1.-
   S-Adenosyl-L-methionine + Demethylphylloquinone <=> S-Adenosyl-L-homocysteine + proton + phylloquinone  (cytosol)
   Genes: (IGG_RS15790 or IGG_RS01420) or (WP_000444386.1 or IGG_RS05715)

14. 1,4-dihydroxy-2-naphthoate octaprenyltransferase
   1,4-Dihydroxy-2-naphthoate + all-trans-Octaprenyl diphosphate => 2-Demethylmenaquinone 8 + Carbon dioxide + proton + Diphosphate  (cytosol)
   Genes: 1053208.3.5934.peg

15. S-adenosylmethione:2-demthylmenaquinone methyltransferase (menaquinone 8)
   2-Demethylmenaquinone 8 + S-Adenosyl-L-methionine => S-Adenosyl-L-homocysteine + proton + Menaquinone 8  (cytosol)
   Genes: IGG_RS15790 or IGG_RS01420

16. 1,4-dihydroxy-2-naphthoate octaprenyltransferase, EC 2.5.1.74
   1,4-Dihydroxy-2-naphthoate + proton + all-trans-Octaprenyl diphosphate => 2-Demethylmenaquinol 8 + Carbon dioxide + Diphosphate  (cytosol)
   Genes: WP_000425740.1

17. S-adenosylmethione:2-demthylmenaquinole methyltransferase (menaquinone 8), EC 2.1.1.163
   2-Demethylmenaquinol 8 + S-Adenosyl-L-methionine => S-Adenosyl-L-homocysteine + proton + Menaquinol 8  (cytosol)

18. 2 succinyl 6 hydroxy 2 4 cyclohexadiene 1 carboxylate synthase, EC 4.2.99.20, 2.2.1.9
   2-Oxoglutarate + proton + Isochorismate <=> 2-Succinyl-6-hydroxy-2,4-cyclohexadiene-1-carboxylate + Carbon dioxide + Pyruvate  (cytosol)

19. O-succinylbenzoate-CoA synthase, EC 4.2.1.-
   2-Succinyl-6-hydroxy-2,4-cyclohexadiene-1-carboxylate => Water + o-Succinylbenzoate  (cytosol)
   Genes: 1053208.3.5924.peg

20. o-succinylbenzoate-CoA ligase, EC 6.2.1.26
   ATP + Coenzyme A + o-Succinylbenzoate => AMP + Diphosphate + O-Succinylbenzoyl-CoA  (cytosol)
   Genes: 1053208.3.5929.peg

21. 1,4-dihydroxy-2-naphthoyl-CoA synthase
   proton + O-Succinylbenzoyl-CoA => 1,4-Dihydroxy-2-naphthoyl-CoA + Water  (cytosol)
   Genes: IGG_RS27895 or (IGG_RS16435 or WP_000775433.1)

22. 1,4-dihydroxy-2-naphthoyl-CoA hydrolase
   1,4-Dihydroxy-2-naphthoyl-CoA + Water => Coenzyme A + 1,4-Dihydroxy-2-naphthoate + proton  (cytosol)
   Genes: 1053208.3.2424.peg

23. naphthoate synthase, EC 4.1.3.36
   O-Succinylbenzoyl-CoA => Coenzyme A + 1,4-Dihydroxy-2-naphthoate  (cytosol)
   Genes: 1053208.3.5930.peg

24. isochorismate synthase, EC 5.4.99.6
   chorismate <=> Isochorismate  (cytosol)
   Genes: 1053208.3.2736.peg or 1053208.3.5933.peg

25. 2-succinyl-5-enolpyruvyl-6-hydroxy-3-cyclohexene-1-carboxylic-acid synthase, EC 2.2.1.9
   2-Oxoglutarate + proton + Isochorismate => 2-Succinyl-5-enolpyruvyl-6-hydroxy-3-cyclohexene-1-carboxylate + Carbon dioxide  (cytosol)
   Genes: 1053208.3.5932.peg

26. 2-succinyl-6-hydroxy-2,4-cyclohexadiene-1-carboxylate synthase, EC 4.2.99.20
   2-Succinyl-5-enolpyruvyl-6-hydroxy-3-cyclohexene-1-carboxylate => 2-Succinyl-6-hydroxy-2,4-cyclohexadiene-1-carboxylate + Pyruvate  (cytosol)
   Genes: 1053208.3.5931.peg

Subsystem: Ubiquinone and other terpenoid-quinone biosynthesis